Pathway: Terpenoid backbone biosynthesis - Escherichia coli O7:K1 CE10
KEGG pathway eoc00900
Organism: Escherichia coli O7:K1 CE10 (Prokaryotes > Bacteria > Enterobacteria > Escherichia)
Derived from the reference map by orthology, which does not show that the pathway is active here.
Class: Metabolism > Metabolism of terpenoids and polyketides

Terpenoids, also known as isoprenoids, are a large class of natural products consisting of isoprene (C5) units. There are two biosynthetic pathways, the mevalonate pathway and the non-mevalonate pathway or the MEP/DOXP pathway, for the terpenoid building blocks: isopentenyl diphosphate (IPP) and dimethylallyl diphosphate (DMAPP). The action of prenyltransferases then generates higher-order building blocks: geranyl diphosphate (GPP), farsenyl diphosphate (FPP), and geranylgeranyl diphosphate (GGPP), which are the precursors of monoterpenoids (C10), sesquiterpenoids (C15), and diterpenoids (C20), respectively. Condensation of these building blocks gives rise to the precursors of sterols (C30) and carotenoids (C40). The MEP/DOXP pathway is absent in higher animals and fungi, but in green plants the MEP/DOXP and mevalonate pathways co-exist in separate cellular compartments. The MEP/DOXP pathway, operating in the plastids, is responsible for the formation of essential oil monoterpenes and linalyl acetate, some sesquiterpenes, diterpenes, and carotenoids and phytol. The mevalonate pathway, operating in the cytosol, gives rise to triterpenes, sterols, and most sesquiterpenes.

C5 isoprenoid biosynthesis, non-mevalonate pathway (module M00096, complete in this genome):
Step 1: D-Glyceraldehyde 3-phosphate + Pyruvate <=> 1-Deoxy-D-xylulose 5-phosphate. Pyruvate + D-Glyceraldehyde 3-phosphate <=> 1-Deoxy-D-xylulose 5-phosphate + CO2 (R05636, EC 2.2.1.7). Catalysed by 1-deoxy-D-xylulose-5-phosphate synthase: dxs (CE10_0387).
Step 2: 1-Deoxy-D-xylulose 5-phosphate => 2-C-Methyl-D-erythritol 4-phosphate. 2-C-Methyl-D-erythritol 4-phosphate + NADP+ <=> 1-Deoxy-D-xylulose 5-phosphate + NADPH + H+ (R05688, EC 1.1.1.267). Catalysed by 1-deoxy-D-xylulose-5-phosphate reductoisomerase: dxr (CE10_0175).
Step 3: 2-C-Methyl-D-erythritol 4-phosphate => 4-(Cytidine 5'-diphospho)-2-C-methyl-D-erythritol. 2-C-Methyl-D-erythritol 4-phosphate + CTP <=> 4-(Cytidine 5'-diphospho)-2-C-methyl-D-erythritol + Diphosphate (R05633, EC 2.7.7.60). Catalysed by 2-C-methyl-D-erythritol 4-phosphate cytidylyltransferase: ispD (CE10_3172).
Step 4: 4-(Cytidine 5'-diphospho)-2-C-methyl-D-erythritol => 2-Phospho-4-(cytidine 5'-diphospho)-2-C-methyl-D-erythritol. 4-(Cytidine 5'-diphospho)-2-C-methyl-D-erythritol + ATP <=> 2-Phospho-4-(cytidine 5'-diphospho)-2-C-methyl-D-erythritol + ADP (R05634, EC 2.7.1.148). Catalysed by 4-diphosphocytidyl-2-C-methyl-D-erythritol kinase: ispE (CE10_1384).
Step 5: 2-Phospho-4-(cytidine 5'-diphospho)-2-C-methyl-D-erythritol => 2-C-Methyl-D-erythritol 2,4-cyclodiphosphate. 2-Phospho-4-(cytidine 5'-diphospho)-2-C-methyl-D-erythritol <=> 2-C-Methyl-D-erythritol 2,4-cyclodiphosphate + CMP (R05637, EC 4.6.1.12). Catalysed by 2-C-methyl-D-erythritol 2,4-cyclodiphosphate synthase: ispF (CE10_3171).
Step 6: 2-C-Methyl-D-erythritol 2,4-cyclodiphosphate => 1-Hydroxy-2-methyl-2-butenyl 4-diphosphate. 2-C-Methyl-D-erythritol 2,4-cyclodiphosphate + 2 Reduced ferredoxin <=> 1-Hydroxy-2-methyl-2-butenyl 4-diphosphate + H2O + 2 Oxidized ferredoxin (R08689, EC 1.17.7.1). Catalysed by (E)-4-hydroxy-3-methylbut-2-enyl-diphosphate synthase: ispG (CE10_2945). Alternatively: 1-Hydroxy-2-methyl-2-butenyl 4-diphosphate + H2O + Oxidized flavodoxin <=> 2-C-Methyl-D-erythritol 2,4-cyclodiphosphate + Reduced flavodoxin (R10859, EC 1.17.7.3). Catalysed by (E)-4-hydroxy-3-methylbut-2-enyl-diphosphate synthase: ispG.
Step 7: 1-Hydroxy-2-methyl-2-butenyl 4-diphosphate => Isopentenyl diphosphate. 1-Hydroxy-2-methyl-2-butenyl 4-diphosphate + 2 Reduced ferredoxin + 2 H+ <=> Isopentenyl diphosphate + 2 Oxidized ferredoxin + H2O (R05884, EC 1.17.7.4). Catalysed by 4-hydroxy-3-methylbut-2-en-1-yl diphosphate reductase: ispH (CE10_0030).
Step 8: Isopentenyl diphosphate <=> Dimethylallyl diphosphate (R01123, EC 5.3.3.2). Catalysed by isopentenyl-diphosphate Delta-isomerase: idi (CE10_3328).

C10-C20 isoprenoid biosynthesis, bacteria (module M00364, complete in this genome):
Step 1: Dimethylallyl diphosphate + Isopentenyl diphosphate => Geranyl diphosphate. Dimethylallyl diphosphate + Isopentenyl diphosphate <=> Diphosphate + Geranyl diphosphate (R01658, EC 2.5.1.1). Catalysed by farnesyl diphosphate synthase: ispA (CE10_0388).
Step 2: Geranyl diphosphate + Isopentenyl diphosphate => trans,trans-Farnesyl diphosphate. Geranyl diphosphate + Isopentenyl diphosphate <=> Diphosphate + trans,trans-Farnesyl diphosphate (R02003, EC 2.5.1.10). Catalysed by farnesyl diphosphate synthase: ispA.
Step 3: trans,trans-Farnesyl diphosphate + Isopentenyl diphosphate => Geranylgeranyl diphosphate. Reaction R02061. No gene is listed for this step.

Further reactions:
* Acetyl-CoA <=> Acetoacetyl-CoA. 2 Acetyl-CoA <=> CoA + Acetoacetyl-CoA (R00238, EC 2.3.1.9). Catalysed by acetyl-CoA C-acetyltransferase: atoB (CE10_2599), yqeF (CE10_3272).
* trans-Anhydromevalonate 5-phosphate => Isopentenyl phosphate. trans-Anhydromevalonate 5-phosphate <=> Isopentenyl phosphate + CO2 (R12895, EC 4.1.1.126). Catalysed by flavin prenyltransferase: ubiX (CE10_2696), kpdB (CE10_3164).
* 1-Hydroxy-2-methyl-2-butenyl 4-diphosphate => Dimethylallyl diphosphate. Dimethylallyl diphosphate + 2 Oxidized ferredoxin + H2O <=> 1-Hydroxy-2-methyl-2-butenyl 4-diphosphate + 2 Reduced ferredoxin + 2 H+ (R08210, EC 1.17.7.4). Catalysed by 4-hydroxy-3-methylbut-2-en-1-yl diphosphate reductase: ispH.
* trans,trans-Farnesyl diphosphate => di-trans,poly-cis-Undecaprenyl diphosphate. trans,trans-Farnesyl diphosphate + 8 Isopentenyl diphosphate <=> di-trans,poly-cis-Undecaprenyl diphosphate + 8 Diphosphate (R06447, EC 2.5.1.31). Catalysed by undecaprenyl diphosphate synthase: ispU (CE10_0176).
* trans,trans-Farnesyl diphosphate => all-trans-Octaprenyl diphosphate. trans,trans-Farnesyl diphosphate + 5 Isopentenyl diphosphate <=> all-trans-Octaprenyl diphosphate + 5 Diphosphate (R09248, EC 2.5.1.90). Catalysed by octaprenyl-diphosphate synthase: ispB (CE10_3717).

Modules complete in this genome:
* C10-C20 isoprenoid biosynthesis, bacteria (M00364)
* C5 isoprenoid biosynthesis, non-mevalonate pathway (M00096)
